glycogen biosynthesis III (from alpha-maltose 1-phosphate) in an organism or community that the file does not name
Subsystem of C_symbiosum (DriesClose/Validation-PaRMMoSaHN), a genome-scale metabolic model of an organism or community that the file does not name. It holds 7 reactions and 4 genes.

- Glucose-1-phosphate <=> D-glucose-6-phosphate in the cytosol. alpha-D-Glucose 1-phosphate 1,6-phosphomutase (EC 5.4.2.2, 2.7.5.1), encoded by NOEMGP_11010. KEGG R08639; MetaNetX MNXR102548.
- Ribose 1-phosphate <=> ribose-5-phosphate in the cytosol. D-Ribose 1,5-phosphomutase (EC 5.4.2.7, 2.7.5.6), encoded by NOEMGP_05600 or NOEMGP_11010. MetaNetX MNXR106810.
- alpha-D-Hexose 1-phosphate <=> alpha-D-Hexose 6-phosphate in the cytosol. alpha-D-Hexose 1-phosphate 1,6-phosphomutase (EC 5.4.2.2, 2.7.5.1), encoded by NOEMGP_11010. KEGG R03319; MetaNetX MNXR108091.
- branching glycogen => Glycogen in the cytosol. 1,4-alpha-glucan branching enzyme (glycogen -> bglycogen) (EC 2.4.1.18), encoded by NOEMGP_13535 or NOEMGP_15540.
- Amylose <=> Glycogen in the cytosol. 1,4-alpha-glucan branching enzyme (EC 2.4.1.18), encoded by NOEMGP_13535 or NOEMGP_15540.
- Glucose-1-phosphate <=> beta-D-Glucose 6-phosphate in the cytosol. alpha-D-glucose 1,6-phosphomutase (EC 5.4.2.2, 2.7.5.1), encoded by NOEMGP_11010.
- Ribose 1-phosphate <=> alpha-D-Ribose 5-phosphate in the cytosol. D-Ribose 1,5-phosphomutase (EC 5.4.2.7, 2.7.5.6), encoded by NOEMGP_05600 or NOEMGP_11010.

Genes: NOEMGP_11010, NOEMGP_05600, NOEMGP_13535, NOEMGP_15540